Enterobacter-Hormaechei (paromita98/RECONSTRUCTION-OF-GENOME-SCALE-METABOLIC-MODEL): L-threonine biosynthesis
Organism: Enterobacter hormaechei
3 reactions and 2 genes.

reaction | equation | compartment | EC | gene rule | PMID
ATP:L-homoserine O-phosphotransferase | ATP + L-Homoserine → H+ + ADP + O-Phospho-L-homoserine | cytosol | 2.7.1.39 | NZ_CP035385_1_643053_643979 | -
O-phospho-L-homoserine phosphate-lyase (adding water;L-threonine-forming) | H2O + O-Phospho-L-homoserine ⇌ Phosphate + L-Threonine | cytosol | 4.2.3.1 | NZ_CP035385_1_643986_645266 | -
O-Phospho-4-hydroxy-L-threonine phospho-lyase (adding water) | H2O + 4-(Phosphonooxy)-threonine ⇌ Phosphate + 4-Hydroxy-L-threonine | cytosol | 4.2.3.1 | NZ_CP035385_1_643986_645266 | -